Cardiolipin Biosynthesis CL(22:5(7Z,10Z,13Z,16Z,19Z)/18:1(9Z)/22:5(7Z,10Z,13Z,16Z,19Z)/22:5(4Z,7Z,10Z,13Z,16Z)) (SMP0030094, PW030972)

Organism: Homo sapiens
Category: Metabolic

Summary
Cardiolipin (CL) is an important component of the inner mitochondrial membrane where it constitutes about 20% of the total lipid composition. It is essential for the optimal function of numerous enzymes that are involved in mitochondrial energy metabolism. (Wikipedia) Cardiolipin biosynthesis occurs mainly in the mitochondria, but there also exists an alternative synthesis route for CDP-diacylglycerol that takes place in the endoplasmic reticulum. This second route may supplement this pathway. All membrane-localized enzymes are coloured dark green in the image. First, dihydroxyacetone phosphate (or glycerone phosphate) from glycolysis is used by the cytosolic enzyme glycerol-3-phosphate dehydrogenase [NAD(+)] to synthesize sn-glycerol 3-phosphate. Second, the mitochondrial outer membrane enzyme glycerol-3-phosphate acyltransferase esterifies an acyl-group to the sn-1 position of sn-glycerol 3-phosphate to form 1-acyl-sn-glycerol 3-phosphate (lysophosphatidic acid or LPA). Third, the enzyme 1-acyl-sn-glycerol-3-phosphate acyltransferase converts LPA into phosphatidic acid (PA or 1,2-diacyl-sn-glycerol 3-phosphate) by esterifying an acyl-group to the sn-2 position of the glycerol backbone. PA is then transferred to the inner mitochondrial membrane to continue cardiolipin synthesis. Fourth, magnesium-dependent phosphatidate cytidylyltransferase catalyzes the conversion of PA into CDP-diacylglycerol. Fifth, CDP-diacylglycerol--glycerol-3-phosphate 3-phosphatidyltransferase synthesizes phosphatidylglycerophosphate (PGP). Sixth, phosphatidylglycerophosphatase and protein-tyrosine phosphatase dephosphorylates PGP to form phosphatidylglycerol (PG). Last, cardiolipin synthase catalyzes the synthesis of cardiolipin by transferring a phosphatidyl group from a second CDP-diacylglycerol to PG. It requires a divalent metal cation cofactor.

Proteins
Phosphatidate cytidylyltransferase 2 (CDS2, O95674); Cardiolipin synthase (CRLS1, Q9UJA2); CDP-diacylglycerol--glycerol-3-phosphate 3-phosphatidyltransferase, mitochondrial (PGS1, Q32NB8); Glycerol-3-phosphate acyltransferase 1, mitochondrial (GPAM, Q9HCL2); Glycerol-3-phosphate dehydrogenase [NAD(+)], cytoplasmic (GPD1, P21695); Phosphatidylglycerophosphatase and protein-tyrosine phosphatase 1 (PTPMT1, Q8WUK0); 1-acyl-sn-glycerol-3-phosphate acyltransferase epsilon (AGPAT5, Q9NUQ2)

Metabolites
CDP-DG(22:5(7Z,10Z,13Z,16Z,19Z)/18:1(9Z)); CDP-DG(22:5(7Z,10Z,13Z,16Z,19Z)/22:5(4Z,7Z,10Z,13Z,16Z)); CL(22:5(7Z,10Z,13Z,16Z,19Z)/18:1(9Z)/22:5(7Z,10Z,13Z,16Z,19Z)/22:5(4Z,7Z,10Z,13Z,16Z)); Clupanodonoyl-CoA; Coenzyme A; Cytidine monophosphate; Cytidine triphosphate; Dihydroxyacetone phosphate; Glycerol 3-phosphate; Hydrogen Ion; LPA(22:5(7Z,10Z,13Z,16Z,19Z)/0:0); NAD; NADH; Oleoyl-CoA; PA(22:5(7Z,10Z,13Z,16Z,19Z)/18:1(9Z)); PG(22:5(7Z,10Z,13Z,16Z,19Z)/18:1(9Z)); PGP(22:5(7Z,10Z,13Z,16Z,19Z)/18:1(9Z)); Phosphate; Pyrophosphate; Water

Reactions and transport
1. NADH + Dihydroxyacetone phosphate + Hydrogen Ion => NAD + Glycerol 3-phosphate; enzyme: Glycerol-3-phosphate dehydrogenase [NAD(+)], cytoplasmic (GPD1)
2. Clupanodonoyl-CoA + Glycerol 3-phosphate => Coenzyme A + LPA(22:5(7Z,10Z,13Z,16Z,19Z)/0:0); enzyme: Glycerol-3-phosphate acyltransferase 1, mitochondrial (GPAM)
3. Oleoyl-CoA + LPA(22:5(7Z,10Z,13Z,16Z,19Z)/0:0) => Coenzyme A + PA(22:5(7Z,10Z,13Z,16Z,19Z)/18:1(9Z)); enzyme: 1-acyl-sn-glycerol-3-phosphate acyltransferase epsilon (AGPAT5)
4. PA(22:5(7Z,10Z,13Z,16Z,19Z)/18:1(9Z)) + Cytidine triphosphate => CDP-DG(22:5(7Z,10Z,13Z,16Z,19Z)/18:1(9Z)) + Pyrophosphate; enzyme: Phosphatidate cytidylyltransferase 2 (CDS2); EC 2.7.7.41
5. CDP-DG(22:5(7Z,10Z,13Z,16Z,19Z)/18:1(9Z)) + Glycerol 3-phosphate => Cytidine monophosphate + PGP(22:5(7Z,10Z,13Z,16Z,19Z)/18:1(9Z)); enzyme: CDP-diacylglycerol--glycerol-3-phosphate 3-phosphatidyltransferase, mitochondrial (PGS1); EC 2.7.8.5
6. Water + PGP(22:5(7Z,10Z,13Z,16Z,19Z)/18:1(9Z)) => PG(22:5(7Z,10Z,13Z,16Z,19Z)/18:1(9Z)) + Phosphate; enzyme: Phosphatidylglycerophosphatase and protein-tyrosine phosphatase 1 (PTPMT1)
7. PG(22:5(7Z,10Z,13Z,16Z,19Z)/18:1(9Z)) + CDP-DG(22:5(7Z,10Z,13Z,16Z,19Z)/22:5(4Z,7Z,10Z,13Z,16Z)) => Cytidine monophosphate + CL(22:5(7Z,10Z,13Z,16Z,19Z)/18:1(9Z)/22:5(7Z,10Z,13Z,16Z,19Z)/22:5(4Z,7Z,10Z,13Z,16Z)); enzyme: Cardiolipin synthase (CRLS1)

Linked pathways
Glycolysis via Dihydroxyacetone phosphate

References
PMID 16678169, PMID 21173190, PMID 22409430, PMID 18238778, PMID 16460752, PMID 24549054, PMID 7772607, PMID 14702039, PMID 17974005